Organism: Porphyromonas uenonis DSM 23387 = JCM 13868
Category: Metabolite Pathway / Metabolic
Propagated by homology from SMP0001898

Summary
Cobinamide is incorporated from the extracellular space through a transport system into the cytosol. Once inside the cytosol, cobinamide interacts with ATP through a cobinamide adenosyl transferase resulting in the release of a triphosphate and an adenosylcobinamide. The latter compound is then phosphorylated through an ATP-dependent cobinamide kinase resulting in the release of ADP, a hydrogen ion and adenosyl-cobinamide phosphate. This last compound then interacts with GTP and a hydrogen ion through a cobinamide-P guanylyltransferase resulting in the release of a pyrophosphate and an adenosylcobinamide-GDP. A dimethylbenzimidazole interacts with a nicotinate D-ribonucleotide through a nicotinate-nucleotide dimethylbenzumidazole phosphoribosyltransferase resulting in the release of a nicotinate, a hydrogen ion and an alpha-ribazole 5' phosphate. The adenosylcobinamide-GDP and the alpha-ribazole 5' phosphate interact together through a cobalamin 5' phosphate synthase resulting in the release of a hydrogen ion, a GMP and Adenosylcobalamin 5'-phosphate. The latter compound then interacts with a water molecule through an adenosylcbalamin 5' phosphate phosphatase resulting in the release of a phosphate and a coenzyme B12. Likewise a cobalamin molecule can interact with ATP through a cobalamin adenosyltransferase resulting in the release of a triphosphate and a coenzyme B12

Pathway: Adenosylcobalamin Salvage from Cobinamide (SMP0454810)